Pathway: Arginine biosynthesis - Rhodococcus sp. RDE2
KEGG pathway rhrd00220
Organism: Rhodococcus sp. RDE2 (Prokaryotes > Bacteria > Actinomycetota > Rhodococcus)
Genes are placed on KEGG's reference pathway by orthology. The organism may not use every step.
Only part of this genome's gene assignments is listed here.
Class: Metabolism > Amino acid metabolism

[Arginine biosynthesis, ornithine => arginine (module M00844, complete in this genome)]
Step 1: Carbamoyl phosphate + L-Ornithine => L-Citrulline. Carbamoyl phosphate + L-Ornithine <=> Orthophosphate + L-Citrulline (R01398, EC 2.1.3.3). Catalysed by ornithine carbamoyltransferase: argF (RDE2_27600).
Step 2: L-Citrulline + L-Aspartate => N-(L-Arginino)succinate. ATP + L-Citrulline + L-Aspartate <=> AMP + Diphosphate + N-(L-Arginino)succinate (R01954, EC 6.3.4.5). Catalysed by argininosuccinate synthase: argG (RDE2_27580).
Step 3: N-(L-Arginino)succinate => L-Arginine + Fumarate. N-(L-Arginino)succinate <=> Fumarate + L-Arginine (R01086, EC 4.3.2.1). Catalysed by argininosuccinate lyase: argH (RDE2_27570).

[Arginine biosynthesis, glutamate => acetylcitrulline => arginine (module M00845, partly present)]
Step 1: L-Glutamate => N-Acetyl-L-glutamate. Acetyl-CoA + L-Glutamate <=> CoA + N-Acetyl-L-glutamate (R00259, EC 2.3.1.1). Catalysed by amino-acid N-acetyltransferase: RDE2_20140; N-acetylglutamate synthase: RDE2_38470.
Step 2: N-Acetyl-L-glutamate => N-Acetyl-L-glutamate 5-phosphate. ATP + N-Acetyl-L-glutamate <=> ADP + N-Acetyl-L-glutamate 5-phosphate (R02649, EC 2.7.2.8). Catalysed by acetylglutamate kinase: argB (RDE2_27620).
Step 3: N-Acetyl-L-glutamate 5-phosphate => N-Acetyl-L-glutamate 5-semialdehyde. N-Acetyl-L-glutamate 5-semialdehyde + Orthophosphate + NADP+ <=> N-Acetyl-L-glutamate 5-phosphate + NADPH + H+ (R03443, EC 1.2.1.38). Catalysed by N-acetyl-gamma-glutamyl-phosphate reductase: argC (RDE2_27640).
Step 4: N-Acetyl-L-glutamate 5-semialdehyde => N-Acetylornithine. N-Acetylornithine + 2-Oxoglutarate <=> N-Acetyl-L-glutamate 5-semialdehyde + L-Glutamate (R02283, EC 2.6.1.11). Catalysed by acetylornithine/N-succinyldiaminopimelate aminotransferase: argD (RDE2_27610).
Step 5: N-Acetylornithine + Carbamoyl phosphate => N-Acetyl-L-citrulline. Reaction R07245.
Step 6: N-Acetyl-L-citrulline => L-Citrulline. Reaction R09107.
Step 7: L-Citrulline + L-Aspartate => N-(L-Arginino)succinate. Reaction R01954 (argG), as in step 2 of module M00844.
Step 8: N-(L-Arginino)succinate => L-Arginine + Fumarate. Reaction R01086 (argH), as in step 3 of module M00844.

[Ornithine-ammonia cycle (module M00978, partly present)]
Step 1: Ammonia => L-Glutamine. ATP + L-Glutamate + Ammonia <=> ADP + Orthophosphate + L-Glutamine (R00253, EC 6.3.1.2). Catalysed by glutamine synthetase: RDE2_30400, glnA (RDE2_30450).
Step 2: L-Glutamine => Carbamoyl phosphate. 2 ATP + L-Glutamine + HCO3- + H2O <=> 2 ADP + Orthophosphate + L-Glutamate + Carbamoyl phosphate (R00575, EC 6.3.5.5). Catalysed by carbamoyl-phosphate synthase large subunit: carB (RDE2_21860); carbamoyl-phosphate synthase small subunit: carA (RDE2_21850).
Step 3: Carbamoyl phosphate => L-Citrulline. Reaction R01398 (argF), as in step 1 of module M00844.
Step 4: L-Citrulline => N-(L-Arginino)succinate. Reaction R01954 (argG), as in step 2 of module M00844.
Step 5: N-(L-Arginino)succinate => L-Arginine. Reaction R01086 (argH), as in step 3 of module M00844.
Step 6: L-Arginine => CO2 + Ammonia. Reaction R13308.

[Further reactions]
- L-Glutamate <=> Ammonia. L-Glutamate + NAD+ + H2O <=> 2-Oxoglutarate + Ammonia + NADH + H+ (R00243, EC 1.4.1.3). Catalysed by glutamate dehydrogenase (NAD(P)+): RDE2_15280.
- L-Glutamate <=> Ammonia. L-Glutamate + NADP+ + H2O <=> 2-Oxoglutarate + Ammonia + NADPH + H+ (R00248, EC 1.4.1.3, 1.4.1.4). Catalysed by glutamate dehydrogenase (NAD(P)+): RDE2_15280; glutamate dehydrogenase (NADP+): RDE2_18020.
- L-Arginine <=> L-Citrulline. L-Arginine + H2O <=> L-Citrulline + Ammonia (R00552, EC 3.5.3.6). Catalysed by arginine deiminase: arcA (RDE2_10860).
- L-Glutamine => Ammonia. L-Glutamine + H2O <=> L-Glutamate + Ammonia (R00256, EC 3.5.1.2, 6.3.5.5). Catalysed by glutaminase: glsA (RDE2_49090); carbamoyl-phosphate synthase large subunit: carB; carbamoyl-phosphate synthase small subunit: carA; phosphoribosylformylglycinamidine synthase subunit PurQ / glutaminase: purQ (RDE2_06840).
- Urea-1-carboxylate => CO2. Urea-1-carboxylate + H2O <=> 2 CO2 + 2 Ammonia (R00005, EC 3.5.1.54). Catalysed by allophanate hydrolase: atzF (RDE2_37950).
- Urea => Ammonia + HCO3-. Urea + 2 H2O <=> HCO3- + 2 Ammonia (R13420, EC 3.5.1.5). Catalysed by urease subunit alpha: ureC (RDE2_24040); urease subunit beta: ureB (RDE2_24050); urease subunit gamma: ureA (RDE2_24060).
- 2-Oxoglutarate => L-Glutamate. L-Alanine + 2-Oxoglutarate <=> Pyruvate + L-Glutamate (R00258, EC 2.6.1.2). Catalysed by alanine-synthesizing transaminase: RDE2_40270.

[Modules complete in this genome]
- Arginine biosynthesis, ornithine => arginine (M00844)
